One subsystem of Lactobacillus brevis subsp gravesensis ATCC 27305 (princebaban11-AxcGod/Cognibiota_Insilico), a genome-scale metabolic model of Levilactobacillus brevis: 3 reactions and 3 genes.
The model file names no subsystems; reactions are grouped by the subsystem or pathway that their identifiers have in BiGG, VMH, KEGG or MetaCyc, so a group may be only a fragment of its pathway.

reaction | equation | compartment | EC | gene rule | PMID
Mevalonate Kinase (ATP) Cytosol | ATP-energy + (R)-mevalonate => (R)-5-phosphonatomevalonate(3-) + ADP + H+ | cytosol | - | 525310.3.peg.2219 | -
Phosphomevalonate Kinase, Cytosol | (R)-5-phosphonatomevalonate(3-) + ATP-energy => (R)-5-Diphosphomevalonate + ADP | cytosol | - | 525310.3.peg.2217 | -
Diphosphomevalonate Decarboxylase, Cytosol | (R)-5-Diphosphomevalonate + ATP-energy => ADP + CO2 + Isopentenyl diphosphate + phosphate | cytosol | - | 525310.3.peg.2218 | -

Genes: 525310.3.peg.2218, 525310.3.peg.2219, 525310.3.peg.2217

Subsystem: Squalene and cholesterol synthesis